One subsystem of 823.3332 (emmamglass/ProbioticsAndWomensHealth), a genome-scale metabolic model of Parabacteroides distasonis: 7 reactions and 7 genes.
The model file names no subsystems; reactions are grouped by the subsystem or pathway that their identifiers have in BiGG, VMH, KEGG or MetaCyc, so a group may be only a fragment of its pathway.
Gene identifiers with a prefix, such as pam:PANA_1376, appear to be sequence matches in KEGG and can belong to other species.

1. alkanesulfonate, reduced-FMN:oxygen oxidoreductase, EC 1.14.14.5
   Alkanesulfonate + O2 + FMNH2 ⇌ H2O + FMN + Sulfite + RCHO  (cytosol)
   Genes: pam:PANA_1376

2. Phosphoadenylyl-Sulfate Reductase (Thioredoxin), EC 1.8.4.8
   3-phosphoadenylylsulfate + trdrd ⇌ Adenosine 3-5-bisphosphate + H+ + Sulfite + trdox  (cytosol)
   Genes: mfz:AOB57_000450

3. 3'-Phospho-5'-Adenylyl Sulfate 3'-Phosphohydrolase, EC 3.1.3.7
   H2O + 3-phosphoadenylylsulfate → Phosphate + APS  (cytosol)
   Genes: parc:CI960_06165 or pdi:BDI_0792

4. thiosulfate:6-decylubiquinone oxidoreductase, EC 1.8.5.2
   Decylubiquinone + 2 H2S2O3 ⇌ Decylubiquinol + Tetrathionate  (cytosol)
   Genes: parc:CI960_19435

5. Methanesulfonate,Nadh:Oxygen Oxidoreductase, EC 1.14.13.111
   methanesulfonate + NADH + O2 + H+ → H2O + NAD + Formaldehyde + Sulfite  (cytosol)
   Genes: rbu:PG1C_04260

6. L-Homocysteine Hydrogen-Sulfide-Lyase (Deaminating; 2-Oxobutanoate-Forming), EC 4.4.1.2
   H2O + Homocysteine → NH3 + H+ + 2-Oxobutyrate + H2S  (cytosol)

7. hydrogen-sulfide:flavocytochrome c oxidoreductase, EC 1.8.2.3
   2 Cytochrome c3+ + H2S ⇌ H+ + S + 2 Cytochrome c2+  (cytosol)
   Genes: otk:C6570_06920

Subsystem: Sulfur metabolism